Galactose metabolism in Petroclostridium xylanilyticum
Subsystem of 1792311.0 (lanl/friendlyNets), a genome-scale metabolic model of Petroclostridium xylanilyticum. It holds 13 reactions and 19 genes.
The model file names no subsystems; reactions are grouped by the subsystem or pathway that their identifiers have in BiGG, VMH, KEGG or MetaCyc, so a group may be only a fragment of its pathway.

reaction | equation | compartment | EC | gene rule | PMID
D-Galactonate hydro-lyase | D-Galactonate => 2-Dehydro-3-deoxy-D-galactonate + H2O | cytosol | 4.2.1.6 | WP_094551660.1 | -
UDPglucose 4-epimerase | UDP-glucose <=> UDP-galactose | cytosol | 5.1.3.2 | WP_094548877.1 or WP_094547814.1 or WP_094549343.1 or WP_094549469.1 or WP_094548310.1 | -
UDPglucose:alpha-D-galactose-1-phosphate uridylyltransferase | UDP-glucose + D-Galactose 1-phosphate <=> UDP-galactose + Glucose-1-phosphate | cytosol | 2.7.7.12 | WP_094547818.1 or WP_094548865.1 | -
Galactitol-1-phosphate:NAD oxidoreductase | Galactitol 1-phosphate + NAD <=> NADH + H+ + D-Tagatose 6-phosphate | cytosol | 1.1.1.-, 1.1.1.251 | WP_094548616.1 | -
ATP:D-tagatose-6-phosphate 1-phosphotransferase | D-Tagatose 6-phosphate + ATP => D-Tagatose 1,6-biphosphate + ADP + H+ | cytosol | 2.7.1.11, 2.7.1.144, 2.7.1.56 | WP_094550894.1 or WP_094547779.1 or WP_094546161.1 | -
N-Acetyl-D-galactosamine 6-phosphate amidohydrolase | N-Acetyl-D-galactosamine 6-phosphate + H2O <=> D-Galactosamine 6-phosphate + Acetate | cytosol | 3.5.1.25 | WP_094551941.1 | -
a-galactosidase (stachyose) | Stachyose + H2O => Galactose + Melitose | cytosol | 3.2.1.22 | WP_094548495.1 or WP_094551743.1 or WP_094550666.1 | -
melibiose galactohydrolase | Melibiose + H2O <=> D-Glucose + Galactose | cytosol | 3.2.1.22 | WP_094548495.1 or WP_094551743.1 or WP_094550666.1 | -
ATP:D-galactose 1-phosphotransferase | ATP + Galactose => ADP + H+ + D-Galactose 1-phosphate | cytosol | 2.7.1.6 | WP_094547816.1 | -
UTP:alpha-D-galactose-1-phosphate uridylyltransferase | D-Galactose 1-phosphate + UTP => PPi + UDP-galactose | cytosol | 2.7.7.10 | WP_094547818.1 or WP_094548865.1 | -
Raffinose galactohydrolase | Melitose + H2O => Sucrose + Galactose | cytosol | 3.2.1.22 | WP_094548495.1 or WP_094551743.1 or WP_094550666.1 | -
sucrose glucohydrolase | Sucrose + H2O => D-Glucose + D-Fructose | cytosol | 3.2.1.10, 3.2.1.20, 3.2.1.48 | WP_094550651.1 or WP_094552178.1 | -
rxn03838 | Manninotriose + H2O => Galactose + Melibiose | cytosol | 3.2.1.22 | WP_094548495.1 or WP_094551743.1 or WP_094550666.1 | -

Genes: WP_094550894.1, WP_094547779.1, WP_094546161.1, WP_094551660.1, WP_094548877.1, WP_094547814.1, WP_094549343.1, WP_094549469.1, WP_094548310.1, WP_094550651.1, WP_094552178.1, WP_094548495.1, WP_094551743.1, WP_094550666.1, WP_094548616.1, WP_094547818.1, WP_094548865.1, WP_094551941.1, WP_094547816.1